One subsystem of workspaceTestingODEs20thAug (franciscozorrilla/Chalmers-iGEM2018), a genome-scale metabolic model of an organism or community that the file does not name: 103 reactions.

1. HMR_0931, EC 1.14.14.1
   arachidonate + H+ + NADPH + O2 ⇌ 7-HETE + H2O + NADP+  (cytosol)

2. HMR_0932, EC 1.14.14.1
   arachidonate + H+ + NADPH + O2 ⇌ 8-HETE + H2O + NADP+  (cytosol)

3. HMR_0933, EC 1.14.14.1
   arachidonate + H+ + NADPH + O2 ⇌ 9-HETE + H2O + NADP+  (cytosol)

4. HMR_0934, EC 1.14.14.1
   arachidonate + H+ + NADPH + O2 ⇌ 10-HETE + H2O + NADP+  (cytosol)

5. HMR_0935, EC 1.14.14.1
   arachidonate + H+ + NADPH + O2 ⇌ 11-HETE + H2O + NADP+  (cytosol)

6. HMR_0936, EC 1.14.14.1
   arachidonate + H+ + NADPH + O2 ⇌ 13-HETE + H2O + NADP+  (cytosol)

7. HMR_0937, EC 1.14.14.1
   arachidonate + H+ + NADPH + O2 ⇌ 16(R)-HETE + H2O + NADP+  (cytosol)

8. HMR_0938, EC 1.14.14.1
   arachidonate + H+ + NADPH + O2 ⇌ 17-HETE + H2O + NADP+  (cytosol)

9. HMR_0939, EC 1.14.14.1
   arachidonate + H+ + NADPH + O2 ⇌ 18-HETE + H2O + NADP+  (cytosol)

10. HMR_0940, EC 1.14.14.1
   arachidonate + H+ + NADPH + O2 ⇌ 19(S)-HETE + H2O + NADP+  (cytosol)

11. Unspecific Monooxygenase, EC 1.14.14.1
   arachidonate + H+ + NADPH + O2 ⇌ 5,6-EET + H2O + NADP+  (cytosol)

12. HMR_0943, EC 1.14.14.1
   arachidonate + FADH2 + O2 ⇌ 5,6-EET + FAD + H2O  (cytosol)

13. HMR_0945, EC 3.3.2.9, 3.3.2.10
   5,6-EET + H2O ⇌ 5,6-DHET  (cytosol)

14. HMR_0944, EC 1.14.14.1
   arachidonate + FADH2 + O2 ⇌ 5,6-EET + FAD + H2O  (endoplasmic reticulum)

15. Unspecific Monooxygenase, EC 1.14.14.1
   arachidonate + H+ + NADPH + O2 ⇌ 8,9-EET + H2O + NADP+  (cytosol)

16. HMR_0947, EC 1.14.14.1
   arachidonate + FADH2 + O2 ⇌ 8,9-EET + FAD + H2O  (cytosol)

17. HMR_0949, EC 3.3.2.9, 3.3.2.10
   8,9-EET + H2O ⇌ 8,9-DHET  (cytosol)

18. HMR_0948, EC 1.14.14.1
   arachidonate + FADH2 + O2 ⇌ 8,9-EET + FAD + H2O  (endoplasmic reticulum)

19. HMR 0950, EC 1.14.14.1
   arachidonate + H+ + NADPH + O2 ⇌ 11,12-EET + H2O + NADP+  (cytosol)

20. HMR_0951, EC 1.14.14.1
   arachidonate + FADH2 + O2 ⇌ 11,12-EET + FAD + H2O  (cytosol)

21. HMR_0953, EC 3.3.2.9, 3.3.2.10
   11,12-EET + H2O ⇌ 11,12-DHET  (cytosol)

22. HMR_1065, EC 1.1.1.35, 1.3.3.6, 2.3.1.154, 2.3.1.16, 3.1.2.2, 4.2.1.17, 5.1.99.4
   11,12-EET + ATP + CoA + H+ + 2 H2O + NAD+ + O2 ⇌ 9,10-epoxy-(6Z,12Z)-octadecadienoic acid + acetyl-CoA + AMP + H2O2 + NADH + PPi  (cytosol)

23. HMR_1066, EC 1.1.1.35, 1.3.3.6, 2.3.1.154, 2.3.1.16, 3.1.2.2, 4.2.1.17, 5.1.99.4
   9,10-epoxy-(6Z,12Z)-octadecadienoic acid + ATP + CoA + 2 H2O + NAD+ + O2 ⇌ 7,8-epoxy-(4Z,10Z)-hexadecadienoic acid + acetyl-CoA + AMP + H+ + H2O2 + NADH + PPi  (cytosol)

24. HMR_1067, EC 1.1.1.35, 1.3.3.6, 2.3.1.154, 2.3.1.16, 3.1.2.2, 4.2.1.17, 5.1.99.4
   7,8-epoxy-(4Z,10Z)-hexadecadienoic acid + ATP + CoA + H+ + 2 H2O + NAD+ + O2 ⇌ 5,6-epoxy-(8Z)-tetradecenoic acid + acetyl-CoA + AMP + H2O2 + NADH + PPi  (cytosol)

25. HMR_1068, EC 1.1.1.35, 1.3.3.6, 2.3.1.154, 2.3.1.16, 3.1.2.2, 4.2.1.17, 5.1.99.4
   14,15-EET + ATP + CoA + H+ + 2 H2O + NAD+ + O2 ⇌ 12,13-epoxy-(6Z,9Z)-octadecadienoic acid + acetyl-CoA + AMP + H2O2 + NADH + PPi  (cytosol)

26. HMR_1069, EC 1.1.1.35, 1.3.3.6, 2.3.1.154, 2.3.1.16, 3.1.2.2, 4.2.1.17, 5.1.99.4
   12,13-epoxy-(6Z,9Z)-octadecadienoic acid + ATP + CoA + 2 H2O + NAD+ + O2 ⇌ 10,11-epoxy-(4Z,7Z)-hexadecadienoic acid + acetyl-CoA + AMP + H+ + H2O2 + NADH + PPi  (cytosol)

27. HMR_1070, EC 1.1.1.35, 1.3.3.6, 2.3.1.154, 2.3.1.16, 3.1.2.2, 4.2.1.17, 5.1.99.4
   10,11-epoxy-(4Z,7Z)-hexadecadienoic acid + ATP + CoA + H+ + 2 H2O + NAD+ + O2 ⇌ 8,9-epoxy-(5Z)-tetradecenoic acid + acetyl-CoA + AMP + H2O2 + NADH + PPi  (cytosol)

28. HMR 0954, EC 1.14.14.1
   arachidonate + H+ + NADPH + O2 ⇌ 14,15-EET + H2O + NADP+  (cytosol)

29. HMR_0955, EC 1.14.14.1
   arachidonate + FADH2 + O2 ⇌ 14,15-EET + FAD + H2O  (cytosol)

30. HMR_0957, EC 3.3.2.9, 3.3.2.10
   14,15-EET + H2O ⇌ 14,15-DHET  (cytosol)

31. HMR_0956, EC 1.14.14.1
   arachidonate + FADH2 + O2 ⇌ 14,15-EET + FAD + H2O  (endoplasmic reticulum)

32. HMR_0958, EC 1.13.11.34
   arachidonate + O2 ⇌ 5(S)-HPETE  (cytosol)

33. HMR_0959, EC 1.13.11.34
   5(S)-HPETE ⇌ H2O + leukotriene A4  (cytosol)

34. Glutathione Peroxidase, EC 1.11.1.9
   5(S)-HPETE + 2 GSH ⇌ 5(S)-HETE + GSSG + H2O  (cytosol)

35. HMR_0969, EC 1.14.13.30
   5(S)-HETE + H+ + NADPH + O2 ⇌ 20-hydroxy-5S-HETE + H2O + NADP+  (cytosol)

36. HMR_0971, EC 1.13.11.34
   5(S)-HETE + 2 H+ + O2 ⇌ 5,15-DiHETE + H2O  (cytosol)

37. HMR_0973, EC 1.1.1.184, 1.1.1.232
   5(S)-HETE + NAD+ ⇌ 5-oxo-ETE + H+ + NADH  (cytosol)

38. HMR_0976, EC 1.13.11.31
   5-oxo-ETE + 2 H+ + O2 ⇌ 5-oxo-12-HETE + H2O  (cytosol)

39. HMR 0979
   5-oxo-12-HETE ⇌ 5-oxo-6-trans-LTB4  (cytosol)

40. Carbonyl Reductase (NADPH), EC 1.1.1.184
   5-oxo-12-HETE + H+ + NADPH ⇌ 5,12-DiHETE + NADP+  (cytosol)

41. Leukotriene-B4 20-Monooxygenase, EC 1.14.13.30
   5,12-DiHETE + H+ + NADPH + O2 ⇌ 5,12,20-TriHETE + H2O + NADP+  (cytosol)

42. HMR_0988, EC 1.11.1.9
   15(S)-HPETE + 2 GSH ⇌ 15(S)-HETE + GSSG + H2O  (cytosol)

43. HMR_0990, EC 1.1.1.184, 1.1.1.232
   15(S)-HETE + NAD+ ⇌ 15-oxoETE + H+ + NADH  (cytosol)

44. Arachidonate 12-Lipoxygenase, EC 1.13.11.31
   12(S)-HPETE + 2 GSH ⇌ 12(S)-HETE + GSSG + H2O  (cytosol)

45. HMR_1040, EC 1.1.1.184, 1.1.1.232
   12(S)-HETE + NAD+ ⇌ 12-oxoETE + H+ + NADH  (cytosol)

46. HMR_1071, EC 1.14.13.30
   12(S)-HETE + H+ + NADPH + O2 ⇌ 12,20-diHETE + H2O + NADP+  (cytosol)

47. HMR_1074, EC 1.3.1.-
   12(S)-HETE + H+ + NADPH ⇌ 12-hetre + NADP+  (cytosol)

48. HMR_1075, EC 1.13.11.34
   12(S)-HETE + 2 H+ + O2 ⇌ H2O + leukotriene B4  (cytosol)

49. Glutathione Peroxidase, EC 1.11.1.9
   5(S)-HPETE + 2 GSH ⇌ 5(S)-HETE + GSSG + H2O  (mitochondria)

50. HMR_0964, EC 1.13.11.31
   5(S)-HETE + 2 H+ + O2 ⇌ H2O + leukotriene B4  (mitochondria)

51. HMR_0983, EC 1.13.11.33
   arachidonate + O2 ⇌ 15(S)-HPETE  (cytosol)

52. HMR_0991, EC 1.14.14.1
   15(S)-HPETE ⇌ 15H-11,12-EETA  (cytosol)

53. HMR_0992, EC 1.14.14.1
   11,12,15-THETA ⇌ 15H-11,12-EETA + H2O  (cytosol)

54. HMR_0993, EC 1.14.14.1
   11h-14,15-EETA ⇌ 15(S)-HPETE  (cytosol)

55. HMR_1010, EC 1.13.11.31
   14,15-DiHETE ⇌ 15(S)-HPETE  (cytosol)

56. HMR_1015, EC 1.13.11.34
   15(S)-HPETE + O2 ⇌ 5,6-epoxytetraene + H2O2  (cytosol)

57. HMR_1020, EC 3.3.2.9, 3.3.2.10
   5,6-epoxytetraene + H2O ⇌ lipoxin B4  (cytosol)

58. HMR_1013, EC 1.13.11.34
   14,15-DiHETE + 2 H+ + O2 ⇌ H2O + lipoxin B4  (cytosol)

59. HMR_1025, EC 3.3.2.9, 3.3.2.10
   5,6-epoxytetraene + H2O ⇌ lipoxin A4  (cytosol)

60. Arachidonate 15-Lipoxygenase, EC 1.13.11.33
   arachidonate + O2 ⇌ 15(S)-HPETE  (nucleus)

61. HMR_1011, EC 1.13.11.31
   14,15-DiHETE ⇌ 15(S)-HPETE  (nucleus)

62. HMR_1016, EC 1.13.11.34
   15(S)-HPETE + O2 ⇌ 5,6-epoxytetraene + H2O2  (nucleus)

63. HMR_1021, EC 3.3.2.9, 3.3.2.10
   5,6-epoxytetraene + H2O ⇌ lipoxin B4  (nucleus)

64. HMR_1014, EC 1.13.11.34
   14,15-DiHETE + 2 H+ + O2 ⇌ H2O + lipoxin B4  (nucleus)

65. HMR_1026, EC 3.3.2.9, 3.3.2.10
   5,6-epoxytetraene + H2O ⇌ lipoxin A4  (nucleus)

66. Arachidonate 15-Lipoxygenase, EC 1.13.11.33
   arachidonate + O2 ⇌ 15(S)-HPETE  (endoplasmic reticulum)

67. HMR_1017, EC 1.13.11.34
   15(S)-HPETE + O2 ⇌ 5,6-epoxytetraene + H2O2  (endoplasmic reticulum)

68. HMR_1022, EC 3.3.2.9, 3.3.2.10
   5,6-epoxytetraene + H2O ⇌ lipoxin B4  (endoplasmic reticulum)

69. HMR_1027, EC 3.3.2.9, 3.3.2.10
   5,6-epoxytetraene + H2O ⇌ lipoxin A4  (endoplasmic reticulum)

70. HMR_0994, EC 1.14.14.1
   11,14,15-THETA ⇌ 11h-14,15-EETA + H2O  (cytosol)

71. HMR_0995, EC 1.14.99.1
   arachidonate + H+ + NADPH + O2 ⇌ 15(R)-HETE + H2O + NADP+  (cytosol)

72. HMR_0998, EC 1.13.11.34
   15(R)-HETE + O2 ⇌ (5S,6S)-epoxy-(15R)-hydroxy-ETE + H2O  (cytosol)

73. HMR_1002, EC 3.3.2.9, 3.3.2.10
   (5S,6S)-epoxy-(15R)-hydroxy-ETE + H2O ⇌ 15-epi-lipoxin A4  (cytosol)

74. HMR_1006, EC 3.3.2.9, 3.3.2.10
   (5S,6S)-epoxy-(15R)-hydroxy-ETE + H2O ⇌ 15-epi-lipoxin B4  (cytosol)

75. HMR_0997, EC 1.14.99.1
   arachidonate + H+ + NADPH + O2 ⇌ 15(R)-HETE + H2O + NADP+  (endoplasmic reticulum)

76. HMR_1000, EC 1.13.11.34
   15(R)-HETE + O2 ⇌ (5S,6S)-epoxy-(15R)-hydroxy-ETE + H2O  (endoplasmic reticulum)

77. HMR_1004, EC 3.3.2.9, 3.3.2.10
   (5S,6S)-epoxy-(15R)-hydroxy-ETE + H2O ⇌ 15-epi-lipoxin A4  (endoplasmic reticulum)

78. HMR_1008, EC 3.3.2.9, 3.3.2.10
   (5S,6S)-epoxy-(15R)-hydroxy-ETE + H2O ⇌ 15-epi-lipoxin B4  (endoplasmic reticulum)

79. HMR_1029, EC 1.13.11.31
   arachidonate + O2 ⇌ 12(S)-HPETE  (cytosol)

80. HMR_1043, EC 1.11.1.9
   12(S)-HPETE ⇌ hepoxilin A3  (cytosol)

81. HMR_1050, EC 2.5.1.18
   GSH + hepoxilin A3 ⇌ hepoxilin A3-c  (cytosol)

82. HMR_1055, EC 3.3.2.9, 3.3.2.10
   H2O + hepoxilin A3 ⇌ trioxilin A3  (cytosol)

83. HMR_1059, EC 1.14.13.30
   H+ + hepoxilin A3 + NADPH + O2 ⇌ 20-OH-hepoxilin A3 + H2O + NADP+  (cytosol)

84. Arachidonate:Oxygen 12-Oxidoreductase, EC 1.13.11.31
   arachidonate + O2 ⇌ 12(S)-HPETE  (endoplasmic reticulum)

85. Arachidonate 12-Lipoxygenase, EC 1.13.11.31
   12(S)-HPETE + 2 GSH ⇌ 12(S)-HETE + GSSG + H2O  (endoplasmic reticulum)

86. HMR_1072, EC 1.14.13.30
   12(S)-HETE + H+ + NADPH + O2 ⇌ 12,20-diHETE + H2O + NADP+  (endoplasmic reticulum)

87. Arachidonate 5-Lipoxygenase, EC 1.13.11.34
   12(S)-HETE + 2 H+ + O2 ⇌ H2O + leukotriene B4  (endoplasmic reticulum)

88. HMR_1049, EC 1.11.1.9
   12(S)-HPETE ⇌ hepoxilin A3  (endoplasmic reticulum)

89. HMR_1057, EC 3.3.2.9, 3.3.2.10
   H2O + hepoxilin A3 ⇌ trioxilin A3  (endoplasmic reticulum)

90. HMR_1061, EC 1.14.13.30
   H+ + hepoxilin A3 + NADPH + O2 ⇌ 20-OH-hepoxilin A3 + H2O + NADP+  (endoplasmic reticulum)

91. HMR_3015, EC 3.1.2.2, 3.1.2.22
   arachidonyl-CoA + H2O ⇌ arachidonate + CoA  (peroxisome)

92. Arachidonate 15-Lipoxygenase, EC 1.13.11.33
   arachidonate + O2 ⇌ 15(S)-HPETE  (peroxisome)

93. HMR_1018, EC 1.13.11.34
   15(S)-HPETE + O2 ⇌ 5,6-epoxytetraene + H2O2  (peroxisome)

94. HMR_1023, EC 3.3.2.9, 3.3.2.10
   5,6-epoxytetraene + H2O ⇌ lipoxin B4  (peroxisome)

95. HMR_1028, EC 3.3.2.9, 3.3.2.10
   5,6-epoxytetraene + H2O ⇌ lipoxin A4  (peroxisome)

96. HMR_0996, EC 1.14.99.1
   arachidonate + H+ + NADPH + O2 ⇌ 15(R)-HETE + H2O + NADP+  (peroxisome)

97. HMR_0999, EC 1.13.11.34
   15(R)-HETE + O2 ⇌ (5S,6S)-epoxy-(15R)-hydroxy-ETE + H2O  (peroxisome)

98. HMR_1003, EC 3.3.2.9, 3.3.2.10
   (5S,6S)-epoxy-(15R)-hydroxy-ETE + H2O ⇌ 15-epi-lipoxin A4  (peroxisome)

99. HMR_1007, EC 3.3.2.9, 3.3.2.10
   (5S,6S)-epoxy-(15R)-hydroxy-ETE + H2O ⇌ 15-epi-lipoxin B4  (peroxisome)

100. HMR_1034, EC 1.13.11.31
   arachidonate + O2 ⇌ 12(S)-HPETE  (peroxisome)

101. HMR_1048, EC 1.11.1.9
   12(S)-HPETE ⇌ hepoxilin A3  (peroxisome)

102. HMR_1054, EC 2.5.1.18
   GSH + hepoxilin A3 ⇌ hepoxilin A3-c  (peroxisome)

103. HMR_1058, EC 3.3.2.9, 3.3.2.10
   H2O + hepoxilin A3 ⇌ trioxilin A3  (peroxisome)

Subsystem: Arachidonic acid metabolism